Fatty acid elongation in Hydrogenobaculum sp. HO
Subsystem of Path2Models BMID000000142478, a genome-scale metabolic model of Hydrogenobaculum sp. HO. It holds 1 reaction and 1 gene.
The model assigns no subsystems; reactions are grouped by the KEGG pathway of their KEGG reaction, so a group may be only a fragment of its pathway. Arrows are two-way because the pipeline did not curate directions.

reaction | equation | compartment | EC | gene rule | PMID
Palmitoyl-CoA hydrolase | H2O + palmitoyl-CoA <=> H(+) + palmitate + CoA | intracellular | 3.1.2.2, 3.1.2.22 | HydHO_0782 | -